One subsystem of AGORA2 Streptococcus mutans TCI 177, a genome-scale metabolic model of Streptococcus mutans TCI 177, version 2.01: 11 reactions and 18 genes.

1. 6-phospho-beta-galactosidase, EC 3.2.1.85
   Water + Lactose 6-phosphate <-> 6-Phospho-D-galactose + D-glucose  (cytosol)

2. 6-phospho-beta-galactosidase, EC 3.2.1.85
   Water + Lactose 6-phosphate <-> 6-Phospho-D-galactose + beta D-glucose  (cytosol)
   Genes: K9C_RS0106630 or WP_019321300.1

3. galactose-6-phosphate isomerase, EC 5.3.1.26
   6-Phospho-D-galactose <-> D-Tagatose 6-phosphate  (cytosol)
   Genes: K9C_RS0106660 or K9C_RS0106655

4. 2-dehydro-3-deoxy-6-phosphogalactonate aldolase, EC 4.1.2.21
   2-Dehydro-3-deoxy-D-galactonate 6-phosphate <-> Glyceraldehyde 3-phosphate + Pyruvate  (cytosol)
   Genes: folB or K9C_RS0104305

5. Tagatose-bisphosphate aldolase, EC 4.1.2.40
   D-Tagatose 1,6-biphosphate <-> Dihydroxyacetone phosphate + Glyceraldehyde 3-phosphate  (cytosol)
   Genes: K9C_RS0100455 or K9C_RS0106645

6. Galactokinase, EC 2.7.1.6
   ATP + D-Galactose -> ADP + D-galactopyranose 1-phosphate + proton  (cytosol)
   Genes: K9C_RS0103960 or WP_019319660.1

7. Galactose-1-Phosphate Uridylyltransferase, EC 2.7.7.10, 2.7.7.64
   D-galactopyranose 1-phosphate + proton + UTP <-> Diphosphate + UDP-D-galactose(2-)  (cytosol)
   Genes: WP_019317670.1 or K9C_RS0103965

8. UDPglucose 4-Epimerase, EC 5.1.3.2
   UDPglucose <-> UDP-D-galactose(2-)  (cytosol)
   Genes: K9C_RS0103970 or WP_002262881.1 or K9C_RS0109185

9. UDPglucose-Hexose-1-Phosphate Uridylyltransferase, EC 2.7.7.12
   D-galactopyranose 1-phosphate + UDPglucose <-> D-Glucose 1-phosphate + UDP-D-galactose(2-)  (cytosol)

10. UTP-Glucose-1-Phosphate Uridylyltransferase, EC 2.7.7.9
   D-Glucose 1-phosphate + proton + UTP <-> Diphosphate + UDPglucose  (cytosol)
   Genes: galU or K9C_RS0101390

11. 1,4-Lactone hydroxyacylhydrolase
   1,4-Lactone + Water <-> 4-Hydroxyacid + proton  (cytosol)
   Genes: WP_002267295.1

Genes: K9C_RS0106630, WP_019321300.1, folB, K9C_RS0104305, K9C_RS0106660, K9C_RS0106655, K9C_RS0103960, WP_019319660.1, WP_019317670.1, K9C_RS0103965, galU, K9C_RS0101390, WP_002267295.1, K9C_RS0100455, K9C_RS0106645, K9C_RS0103970, WP_002262881.1, K9C_RS0109185

Subsystem: Galactose metabolism